Amino sugar and nucleotide sugar metabolism in Fructilactobacillus florum DSM 22689 = JCM 16035
Subsystem of Lactobacillus florum DSM 22689 = JCM 16035 (Tjmoutinho/Lactobacillus), a genome-scale metabolic model of Fructilactobacillus florum DSM 22689 = JCM 16035. It holds 8 reactions and 10 genes.
The model file names no subsystems; reactions are grouped by the subsystem or pathway that their identifiers have in BiGG, VMH, KEGG or MetaCyc, so a group may be only a fragment of its pathway.

- NADP + UDP-MurNAc ⇌ NADPH + H+ + UDP-N-acetylglucosamine enolpyruvate in the cytosol. UDP-N-acetylmuramate:NADP+ oxidoreductase (EC 1.1.1.158, 1.3.1.98), encoded by 1423745_._3_._peg_._513.
- UDP-N-acetylglucosamine + Phosphoenolpyruvate ⇌ Phosphate + UDP-N-acetylglucosamine enolpyruvate in the cytosol. Phosphoenolpyruvate:UDP-N-acetyl-D-glucosamine 1-carboxyvinyl-transferase (EC 2.5.1.7), encoded by 1423745_._3_._peg_._1794 or 1423745_._3_._peg_._1795 or 1423745_._3_._peg_._1796 or 1423745_._3_._peg_._596.
- Acetyl-CoA + D-Glucosamine1-phosphate → CoA + H+ + N-Acetyl-D-glucosamine1-phosphate in the cytosol. Acetyl-CoA:D-glucosamine-1-phosphate N-acetyltransferase (EC 2.3.1.157), encoded by (1423745_._3_._peg_._1781 or 1423745_._3_._peg_._1782) and (1423745_._3_._peg_._1781 or 1423745_._3_._peg_._1782).
- UTP + N-Acetyl-D-glucosamine1-phosphate ⇌ PPi + UDP-N-acetylglucosamine in the cytosol. UTP:N-acetyl-alpha-D-glucosamine-1-phosphate uridylyltransferase (EC 2.7.7.23), encoded by (1423745_._3_._peg_._1781 or 1423745_._3_._peg_._1782) and (1423745_._3_._peg_._1781 or 1423745_._3_._peg_._1782).
- UDP-N-acetylglucosamine ⇌ UDP-N-acetyl-D-galactosamine in the cytosol. UDP-N-acetyl-D-glucosamine 4-epimerase (EC 5.1.3.2, 5.1.3.7), encoded by 1423745_._3_._peg_._1018.
- UDP-N-acetylglucosamine → UDP-N-acetyl-D-mannosamine in the cytosol. UDP-N-acetyl-D-glucosamine 2-epimerase (EC 5.1.3.14), no gene assigned.
- ATP + D-Galacturonate ⇌ ADP + H+ + D-Galacturonate 1-phosphate in the cytosol. ATP:D-galacturonate 1-phosphotransferase (EC 2.7.1.44), encoded by 1423745_._3_._peg_._75.
- D-Glucosamine1-phosphate ⇌ D-Glucosamine phosphate in the cytosol. D-Glucosamine 1-phosphate 1,6-phosphomutase (EC 5.4.2.10), encoded by 1423745_._3_._peg_._517.

Genes: 1423745_._3_._peg_._1018, 1423745_._3_._peg_._513, 1423745_._3_._peg_._1794, 1423745_._3_._peg_._1795, 1423745_._3_._peg_._1796, 1423745_._3_._peg_._596, 1423745_._3_._peg_._1781, 1423745_._3_._peg_._1782, 1423745_._3_._peg_._75, 1423745_._3_._peg_._517